Glyoxylate and dicarboxylate metabolism in Zobellia galactanivorans
Subsystem of Zobellia_galactanivorans_SEED_model (sandialabs/RetSynth), a genome-scale metabolic model of Zobellia galactanivorans. It holds 8 reactions and 11 genes.
The model file names no subsystems; reactions are grouped by the subsystem or pathway that their identifiers have in BiGG, VMH, KEGG or MetaCyc, so a group may be only a fragment of its pathway.

1. L-Glutamate:ferredoxin oxidoreductase (transaminating), EC 1.4.7.1
   2 Oxidizedferredoxin + 2 L-Glutamate <=> 2 H+ + 2 Reducedferredoxin + 2-Oxoglutarate + L-Glutamine  (cytosol_0)
   Genes: kb|g.27051.CDS.4399

2. 4-Hydroxy-2-oxoglutarate glyoxylate-lyase, EC 4.1.1.3
   4-Hydroxy-2-oxoglutarate <=> Pyruvate + Glyoxalate  (cytosol_0)
   Genes: (kb|g.27051.CDS.4436 or kb|g.27051.CDS.3897) and (kb|g.27051.CDS.4436 or kb|g.27051.CDS.3897)

3. hydrogen-peroxide:hydrogen-peroxide oxidoreductase, EC 1.11.1.6
   2 H2O2 => 2 H2O + O2  (cytosol_0)
   Genes: kb|g.27051.CDS.1994 or kb|g.27051.CDS.3292

4. tartrate dehydrogenase, EC 1.1.1.93
   Tartrate + NAD <=> H+ + Oxaloglycolate + NADH  (cytosol_0)
   Genes: kb|g.27051.CDS.3685 and kb|g.27051.CDS.3685

5. meso-Tartaric acid:NAD+ oxidoreductase, EC 1.1.1.93
   meso-Tartrate + NAD <=> H+ + Oxaloglycolate + NADH  (cytosol_0)
   Genes: kb|g.27051.CDS.3685 and kb|g.27051.CDS.3685

6. 10-Formyltetrahydrofolate amidohydrolase, EC 3.5.1.10
   10-Formyltetrahydrofolate + H2O => H+ + Tetrahydrofolate + Formate  (cytosol_0)
   Genes: kb|g.27051.CDS.2593

7. Formate:NAD+ oxidoreductase, EC 1.2.1.2
   NAD + Formate => CO2 + NADH  (cytosol_0)
   Genes: kb|g.27051.CDS.3385

8. Hydroxypyruvate ketol-isomerase, EC 5.3.1.22
   Hydroxypyruvate <=> Tartronate semialdehyde  (cytosol_0)
   Genes: kb|g.27051.CDS.2872 or kb|g.27051.CDS.1356 or kb|g.27051.CDS.886